L-methionine biosynthesis I in an organism or community that the file does not name
Subsystem of Core_model_1_0_0_alpha (Subasree514/Flux_Simulations), a genome-scale metabolic model of an organism or community that the file does not name. It holds 3 reactions.

1. CYSTATHIONINE-BETA-LYASE-RXN:Cystathionine β-lyase (CYSTATHIONINE_BETA_LYASE_RXN_p), EC 4.4.1.8
   L-CYSTATHIONINE + H2O => NH3 + HOMO-CYS + Pyruvate  (plastid)

2. HOMOCYSMETB12-RXN:5-methyltetrahydrofolate--homocysteine S-methyltransferase (HOMOCYSMETB12_RXN_p), EC 2.1.1.13
   HOMO-CYS + 5-METHYL-THF => Tetrahydrofolate + L-Methionine  (plastid)

3. HOMOCYSMETB12-RXN:5-methyltetrahydrofolate--homocysteine S-methyltransferase (HOMOCYSMETB12_RXN_c), EC 2.1.1.13
   HOMO-CYS + 5-METHYL-THF => L-Methionine + Tetrahydrofolate  (cytoplasm)